One subsystem of Mus musculus (SchroederLabWSU/ecMMU1868-TPS), a genome-scale metabolic model of Mus musculus: 56 reactions and 23 genes.

1. Acetylornithine deacetylase, EC 3.5.1.14, 3.5.1.16
   N(2)-Acetyl-L-Ornithine + Water → Acetate + Ornithine  (cytoplasm)
   Genes: Acy1
   Rhea 15941, 15942; KEGG R00669; MetaNetX MNXR95377

2. Aspartoacylase (reversible)
   Acetate + L-Asparagine → N-Acetyl-L-Asparagine + Water  (cytoplasm)
   Genes: Acy3
   MetaNetX MNXR103711

3. Aspartoacylase
   N-Acetyl-L-Asparagine + Water → Acetate + L-Asparagine  (cytoplasm)
   Genes: Acy3
   MetaNetX MNXR103711

4. Glycine amidinotransferase (c) (reversible), EC 2.1.4.1
   Guanidinoacetic Acid + Ornithine → L-Arginine + Glycine  (cytoplasm)
   Genes: Gatm
   MetaNetX MNXR100312

5. Arginase, EC 3.5.3.1
   L-Arginine + Water → Ornithine + Urea  (cytoplasm)
   Genes: Arg1
   Rhea 20569, 20570; KEGG R00551; MetaNetX MNXR95945

6. Ornithine Decarboxylase, EC 4.1.1.17
   Proton + Ornithine → Carbon Dioxide + Putrescine  (cytoplasm)
   Genes: Odc1
   Rhea 22964, 22965; KEGG R00670; MetaNetX MNXR102209

7. Spermidine synthase, EC 2.5.1.16
   S-Adenosylmethioninamine + Putrescine → 5-Methylthioadenosine + Proton + Spermidine  (cytoplasm)
   Genes: Srm
   Rhea 12721, 12722; KEGG R01920; MetaNetX MNXR95860

8. Deoxyhypusine Synthase, EC 2.5.1.46
   Nicotinamide Adenine Dinucleotide + Spermidine → Dehydrospermidine + Proton + Nicotinamide Adenine Dinucleotide - Reduced  (cytoplasm)
   Rhea 19905, 19906; KEGG R07477; MetaNetX MNXR103562

9. Deoxyhypusine Synthase (reversible), EC 2.5.1.46
   Dehydrospermidine + Proton + Nicotinamide Adenine Dinucleotide - Reduced → Nicotinamide Adenine Dinucleotide + Spermidine  (cytoplasm)
   Rhea 19905, 19906; KEGG R07477; MetaNetX MNXR103562

10. Spermidine acetyltransferase, EC 2.3.1.57
   Acetyl Coenzyme A + Spermidine → N(1)-Acetylspermidine + Coenzyme A + Proton  (cytoplasm)
   Rhea 28150, 28151; MetaNetX MNXR104491

11. Spermidine acetyltransferase (reversible), EC 2.3.1.57
   N(1)-Acetylspermidine + Coenzyme A + Proton → Acetyl Coenzyme A + Spermidine  (cytoplasm)
   Rhea 28150, 28151; MetaNetX MNXR104491

12. Spermidine acetyltransferase (N8), EC 2.3.1.57, 2.6.1.29
   Acetyl Coenzyme A + Spermidine → Coenzyme A + Proton + N(8)-Acetylspermidine  (cytoplasm)
   Rhea 28270, 28271; MetaNetX MNXR104492

13. Spermidine acetyltransferase (N8) (reversible), EC 2.3.1.57, 2.6.1.29
   Coenzyme A + Proton + N(8)-Acetylspermidine → Acetyl Coenzyme A + Spermidine  (cytoplasm)
   Rhea 28270, 28271; MetaNetX MNXR104492

14. Spermine synthase, EC 2.5.1.16, 2.5.1.22
   S-Adenosylmethioninamine + Spermidine → 5-Methylthioadenosine + Proton + Spermine  (cytoplasm)
   Genes: Sms
   Rhea 19973, 19974; KEGG R02869; MetaNetX MNXR96042

15. Spermine synthase, EC 2.5.1.16, 2.5.1.22
   S-Adenosylmethioninamine + Spermidine → 5-Methylthioadenosine + Proton + Spermine  (cytoplasm)
   Genes: Srm
   Rhea 19973, 19974; KEGG R02869; MetaNetX MNXR96042

16. Deoxyhypusine Synthase
   Dehydrospermidine → Trimethylenediaminium + 1-Pyrroline  (cytoplasm)
   MetaNetX MNXR103563

17. Deoxyhypusine Synthase (reversible)
   Trimethylenediaminium + 1-Pyrroline → Dehydrospermidine  (cytoplasm)
   MetaNetX MNXR103563

18. RE0691 (reversible), EC 2.6.1.82
   1-Pyrroline + Water → 4-Aminobutanal  (cytoplasm)
   Rhea 22588, 22589; KEGG R07408; MetaNetX MNXR103470

19. RE0691, EC 2.6.1.82
   4-Aminobutanal → 1-Pyrroline + Water  (cytoplasm)
   Rhea 22588, 22589; KEGG R07408; MetaNetX MNXR103470

20. Urea transport via diffusion
   Urea [cytoplasm] → Urea [mitochondrion]
   Genes: Aqp9
   Rhea 32799, 32800; MetaNetX MNXR105156

21. Urea transport via diffusion (reversible)
   Urea [mitochondrion] → Urea [cytoplasm]
   Genes: Aqp9
   Rhea 32799, 32800; MetaNetX MNXR105156

22. Arginase, EC 3.5.3.1
   L-Arginine + Water → Ornithine + Urea  (cytoplasm)
   Genes: Arg2
   Rhea 20569, 20570; KEGG R00551; MetaNetX MNXR95945

23. Glycine amidinotransferase (c), EC 2.1.4.1
   L-Arginine + Glycine → Guanidinoacetic Acid + Ornithine  (cytoplasm)
   Genes: Gatm
   MetaNetX MNXR100312

24. Guanidinoacetate N-methyltransferase (c), EC 2.1.1.2
   S-Adenosyl-L-Methionine + Guanidinoacetic Acid → S-Adenosyl-L-Homocysteine + Creatine + Proton  (cytoplasm)
   Genes: Gamt
   MetaNetX MNXR99917

25. Guanidinoacetate N-methyltransferase (c) (reversible), EC 2.1.1.2
   S-Adenosyl-L-Homocysteine + Creatine + Proton → S-Adenosyl-L-Methionine + Guanidinoacetic Acid  (cytoplasm)
   Genes: Gamt
   MetaNetX MNXR99917

26. ATP Creatine kinase (c), EC 2.7.3.2
   Adenosine Triphosphate + Creatine → Adenosine Diphosphate + Proton + Phosphocreatine  (cytoplasm)
   Genes: Ckb
   MetaNetX MNXR96757

27. Creatinine synthase
   Phosphocreatine → Creatinine + Orthophosphate  (cytoplasm)
   MetaNetX MNXR96916

28. ATP Creatine kinase (c), EC 2.7.3.2
   Adenosine Triphosphate + Creatine → Adenosine Diphosphate + Proton + Phosphocreatine  (cytoplasm)
   Genes: Ckm
   MetaNetX MNXR96757

29. Creatine transport to/from mitochondria via diffusion
   Creatine [cytoplasm] → Creatine [mitochondrion]
   MetaNetX MNXR96886

30. ATP Creatine kinase, EC 2.7.3.2
   Adenosine Triphosphate + Creatine → Adenosine Diphosphate + Proton + Phosphocreatine  (mitochondrion)
   Genes: Ckmt1
   MetaNetX MNXR96757

31. Phosphocreatine transport to/from mitochondria via diffusion
   Phosphocreatine [mitochondrion] → Phosphocreatine [cytoplasm]
   MetaNetX MNXR102417

32. ATP Creatine kinase, EC 2.7.3.2
   Adenosine Triphosphate + Creatine → Adenosine Diphosphate + Proton + Phosphocreatine  (mitochondrion)
   Genes: Ckmt2
   MetaNetX MNXR96757

33. Arginase (m), EC 3.5.3.1
   L-Arginine + Water → Ornithine + Urea  (mitochondrion)
   Genes: Arg2
   Rhea 20569, 20570; KEGG R00551; MetaNetX MNXR95945

34. Ornithine carbamoyltransferase, irreversible, EC 2.1.3.3
   Carbamoyl Phosphate + Ornithine → L-Citrulline + Proton + Orthophosphate  (mitochondrion)
   Genes: Otc
   Rhea 19513, 19514; KEGG R01398; MetaNetX MNXR102137

35. L-Ornithine:2-oxo-acid aminotransferase, EC 2.6.1.13
   2-Oxoglutarate + Ornithine → L-Glutamate 5-Semialdehyde + L-Glutamate  (mitochondrion)
   Genes: Oat
   Rhea 25160, 25161; KEGG R00667; MetaNetX MNXR102220

36. L-Ornithine:2-oxo-acid aminotransferase (reversible), EC 2.6.1.13
   L-Glutamate 5-Semialdehyde + L-Glutamate → 2-Oxoglutarate + Ornithine  (mitochondrion)
   Genes: Oat
   Rhea 25160, 25161; KEGG R00667; MetaNetX MNXR102220

37. L-Glutamate 5-semialdehyde:NAD+ oxidoreductase Arginine and proline metabolism EC:1.5.1.12, EC 1.2.1.88
   L-Glutamate 5-Semialdehyde + Water + Nicotinamide Adenine Dinucleotide → L-Glutamate + 2 Proton + Nicotinamide Adenine Dinucleotide - Reduced  (mitochondrion)
   Genes: Aldh4a1
   Rhea 30235, 30236; KEGG R00245; MetaNetX MNXR103352

38. N acteylglutamate synthase  mitochondrial, EC 2.3.1.1
   Acetyl Coenzyme A + L-Glutamate → N-Acetyl-L-Glutamate + Coenzyme A + Proton  (mitochondrion)
   Genes: Nags
   Rhea 24292, 24293; KEGG R00259; MetaNetX MNXR95259

39. Glutamate 5-kinase (m), EC 2.7.2.11
   Adenosine Triphosphate + L-Glutamate → Adenosine Diphosphate + L-Glutamate 5-Phosphate  (mitochondrion)
   Genes: Aldh18a1
   Rhea 14877, 14878; KEGG R00239; MetaNetX MNXR100277

40. Glutamate-5-semialdehyde dehydrogenase, mitochondria, EC 1.2.1.41
   L-Glutamate 5-Phosphate + Proton + Nicotinamide Adenine Dinucleotide Phosphate - Reduced → L-Glutamate 5-Semialdehyde + Nicotinamide Adenine Dinucleotide Phosphate + Orthophosphate  (mitochondrion)
   Genes: Aldh18a1
   Rhea 19541, 19542; KEGG R03313; MetaNetX MNXR99896

41. L-Glutamate 5-semialdehyde:NAD+ oxidoreductase Arginine and proline metabolism EC:1.5.1.12 (reversible), EC 1.2.1.88
   L-Glutamate + 2 Proton + Nicotinamide Adenine Dinucleotide - Reduced → L-Glutamate 5-Semialdehyde + Water + Nicotinamide Adenine Dinucleotide  (mitochondrion)
   Genes: Aldh4a1
   Rhea 30235, 30236; KEGG R00245; MetaNetX MNXR103352

42. Carbamoyl phosphate synthase (ammonia), EC 6.3.4.16
   2 Adenosine Triphosphate + Carbon Dioxide + Water + Ammonium → 2 Adenosine Diphosphate + Carbamoyl Phosphate + 3 Proton + Orthophosphate  (mitochondrion)
   Genes: Cps1

43. L-glutamate 5-semialdehyde dehydratase (spontaneous)
   L-Glutamate 5-Semialdehyde → 1-Pyrroline-5-Carboxylate + Water + Proton  (cytoplasm)
   Rhea 28234, 28235; KEGG R03314; MetaNetX MNXR99897

44. RE0688
   Water + Oxygen + Spermine → Spermine Monoaldehyde + Hydrogen Peroxide + Ammonium  (extracellular)
   Genes: Aoc1
   MetaNetX MNXR103467

45. RE0827
   Spermine Monoaldehyde + Water + Oxygen → Spermine Dialdehyde + Hydrogen Peroxide + Ammonium  (extracellular)
   Genes: Aoc1
   MetaNetX MNXR103472

46. RE0689
   Water + Oxygen + Spermidine → Spermidine Monoaldehyde 2 + Hydrogen Peroxide + Ammonium  (extracellular)
   Genes: Aoc1
   MetaNetX MNXR103468

47. RE0690
   Spermidine Monoaldehyde 2 + Water + Oxygen → Spermidine Dialdehyde + Hydrogen Peroxide + Ammonium  (extracellular)
   Genes: Aoc1
   MetaNetX MNXR103469

48. RE0828
   Water + Oxygen + Spermidine → Spermidine Monoaldehyde 1 + Hydrogen Peroxide + Ammonium  (extracellular)
   Genes: Aoc1
   MetaNetX MNXR103473

49. RE3367
   Spermidine Monoaldehyde 1 + Water + Oxygen → Spermidine Dialdehyde + Hydrogen Peroxide + Ammonium  (extracellular)
   Genes: Aoc1
   MetaNetX MNXR103885

50. Sarcosine dehydrogenase (m)
   Flavin Adenine Dinucleotide Oxidized + Sarcosine + 5,6,7,8-Tetrahydrofolate → Flavin Adenine Dinucleotide Reduced + Glycine + 5,10-Methylenetetrahydrofolate  (mitochondrion)
   Genes: Sardh
   MetaNetX MNXR104274

51. L-Glutamine:pyruvate aminotransferase Glutamate metabolism EC:2.6.1.15
   L-Glutamine + Pyruvate → 2-Oxoglutaramate + L-Alanine  (cytoplasm)
   Rhea 10400, 10401; KEGG R00576; MetaNetX MNXR105309

52. 2-Oxoglutaramate amidohydrolase Glutamate metabolism EC:3.5.1.3, EC 3.5.1.111
   2-Oxoglutaramate + Water → 2-Oxoglutarate + Ammonium  (cytoplasm)
   Genes: Nit2
   Rhea 32963, 32964; KEGG R00269; MetaNetX MNXR105306

53. Alanine Transaminase, EC 2.6.1.42
   (S)-2-Aminobutanoate + 2-Oxoglutarate → 2-Oxobutanoate + L-Glutamate  (cytoplasm)
   KEGG R10991; MetaNetX MNXR103594

54. Alanine Transaminase (reversible), EC 2.6.1.42
   2-Oxobutanoate + L-Glutamate → (S)-2-Aminobutanoate + 2-Oxoglutarate  (cytoplasm)
   KEGG R10991; MetaNetX MNXR103594

55. L-Glutamine:pyruvate aminotransferase Glutamate metabolism EC:2.6.1.15
   L-Glutamine + Pyruvate → 2-Oxoglutaramate + L-Alanine  (mitochondrion)
   Rhea 10400, 10401; KEGG R00576; MetaNetX MNXR105309

56. 2-Oxoglutaramate amidohydrolase Glutamate metabolism EC:3.5.1.3, EC 3.5.1.111
   2-Oxoglutaramate + Water → 2-Oxoglutarate + Ammonium  (mitochondrion)
   Genes: Nit2
   Rhea 32963, 32964; KEGG R00269; MetaNetX MNXR105306

Subsystem: Urea cycle